Path2Models BMID000000142420: Ascorbate and aldarate metabolism
Organism: Synechococcus sp. PCC 7502
1 reaction and 1 gene.
The model assigns no subsystems; reactions are grouped by the KEGG pathway of their KEGG reaction, so a group may be only a fragment of its pathway. Arrows are two-way because the pipeline did not curate directions.

reaction | equation | compartment | EC | gene rule | PMID
MNXR24865_i: UDP-glucose:NAD+ 6-oxidoreductase | H2O + UDP-D-glucose(2-) + 2 NAD(+) ⇌ 3 H(+) + 2 NADH(2-) + UDP-alpha-D-glucuronate(3-) | intracellular | 1.1.1.22 | Syn7502_02896 | -